test_dfba_model (Halo-GEM): Cell Envelope Biosynthesis (part 1 of 2)
Organism: an organism that the file does not name
183 reactions and 42 genes.

- H2O + Undecaprenyl diphosphate => Phosphate + H+ + Undecaprenyl phosphate in the cytosol. Undecaprenyl-diphosphatase, encoded by TD01GL003775.
- UDP-N-acetylmuramoyl-L-alanyl-D-glutamyl-meso-2,6-diaminopimeloyl-D-alanyl-D-alanine + Undecaprenyl phosphate + 5.21511e-06 prot_TD01GL002304 => Undecaprenyl-diphospho-N-acetylmuramoyl-L-alanyl-D-glutamyl-meso-2,6-diaminopimeloyl-D-alanyl-D-alanine + UMP in the cytosol. Phospho-N-acetylmuramoyl-pentapeptide-transferase (meso-2,6-diaminopimelate) (No1) (EC 2.7.8.13), encoded by TD01GL002304.
- Undecaprenyl-diphospho-N-acetylmuramoyl-L-alanyl-D-glutamyl-meso-2,6-diaminopimeloyl-D-alanyl-D-alanine + UDP-N-acetyl-D-glucosamine + 3.09748e-05 prot_TD01GL002301 => H+ + UDP + Undecaprenyl-diphospho-N-acetylmuramoyl-(N-acetylglucosamine)-L-ala-D-glu-meso-2,6-diaminopimeloyl-D-ala-D-ala in the cytosol. UDP-N-acetylglucosamine-N-acetylmuramyl-(pentapeptide)pyrophosphoryl-undecaprenol N-acetylglucosamine transferase (No1) (EC 2.4.1.227), encoded by TD01GL002301.
- UMP + Undecaprenol-diphosphate-glucose => UDPglucose + Undecaprenyl phosphate in the cytosol. Undecaprenyl-phosphate glucose phosphotransferase (reversible), encoded by TD01GL002531.
- UDPglucose + H2O + 2 Nicotinamide adenine dinucleotide => pmet_UGD-RXN in the cytosol. UDPglucose 6-dehydrogenase (arm), no gene assigned.
- pmet_UGD-RXN + 5.93224e-05 prot_TD01GL001868 => 2 Nicotinamide adenine dinucleotide - reduced + 3 H+ + UDP-D-glucuronate in the cytosol. UDPglucose 6-dehydrogenase (No1) (EC 1.1.1.22), encoded by TD01GL001868.
- pmet_UGD-RXN + 0.000828822 prot_TD01GL002492 => 2 Nicotinamide adenine dinucleotide - reduced + 3 H+ + UDP-D-glucuronate in the cytosol. UDPglucose 6-dehydrogenase (No2) (EC 1.1.1.22), encoded by TD01GL002492.
- UDPglucose + Undecaprenyl phosphate => UMP + Undecaprenol-diphosphate-glucose in the cytosol. Undecaprenyl-phosphate glucose phosphotransferase, encoded by TD01GL002531.
- H2O + Undecaprenyl diphosphate => Phosphate + H+ + Undecaprenyl phosphate in the periplasm. Undecaprenyl-diphosphatase (periplasm), encoded by TD01GL003775.
- D-Glucose 1-phosphate + H+ + DTTP + 7.67172e-10 prot_TD01GL002518 => DTDPglucose + Diphosphate in the cytosol. Glucose-1-phosphate thymidylyltransferase (No1) (EC 2.7.7.24), encoded by TD01GL002518.
- DTDPglucose + 5.37391e-05 prot_TD01GL002520 => H2O + DTDP-4-dehydro-6-deoxy-D-glucose in the cytosol. DTDPglucose 4,6-dehydratase (No1) (EC 4.2.1.46), encoded by TD01GL002520.
- DTDP-4-dehydro-6-deoxy-D-glucose => pmet_DTDPDEHYDRHAMEPIM-RXN in the cytosol. DTDP-4-dehydrorhamnose 3,5-epimerase (arm), no gene assigned.
- pmet_DTDPDEHYDRHAMEPIM-RXN + 4.46454e-07 prot_TD01GL003261 => DTDP-4-dehydro-6-deoxy-L-mannose in the cytosol. DTDP-4-dehydrorhamnose 3,5-epimerase (No1) (EC 5.1.3.13), encoded by TD01GL003261.
- DTDP-4-dehydro-6-deoxy-L-mannose + Nicotinamide adenine dinucleotide phosphate - reduced + H+ + 1.06414e-06 prot_TD01GL002519 => DTDP-L-rhamnose + Nicotinamide adenine dinucleotide phosphate in the cytosol. DTDP-4-dehydrorhamnose reductase (No1) (EC 1.1.1.133), encoded by TD01GL002519.
- pmet_DTDPDEHYDRHAMEPIM-RXN + 5.5467e-06 prot_TD01GL002517 => DTDP-4-dehydro-6-deoxy-L-mannose in the cytosol. DTDP-4-dehydrorhamnose 3,5-epimerase (No2) (EC 5.1.3.13), encoded by TD01GL002517.
- D-Glucose 1-phosphate + H+ + UTP + 4.00586e-05 prot_TD01GL002487 => UDPglucose + Diphosphate in the cytosol. UTP-glucose-1-phosphate uridylyltransferase (irreversible) (No1) (EC 2.7.7.64, 2.7.7.9), encoded by TD01GL002487.
- D-Fructose 6-phosphate + L-Glutamine + 2.15009e-06 prot_TD01GL002494 => D-Glucosamine 6-phosphate + L-Glutamate in the cytosol. Glutamine-fructose-6-phosphate transaminase (No1) (EC 2.6.1.16), encoded by TD01GL002494.
- D-Glucosamine 6-phosphate + 1.63317e-05 prot_TD01GL002493 => D-Glucosamine 1-phosphate in the cytosol. Phosphoglucosamine mutase (reversible) (No1) (EC 5.4.2.10), encoded by TD01GL002493.
- D-Glucosamine 1-phosphate + 0.00625342 prot_TD01GL002493 => D-Glucosamine 6-phosphate in the cytosol. Phosphoglucosamine mutase (No1) (EC 5.4.2.10), encoded by TD01GL002493.
- Acetyl-CoA + D-Glucosamine 1-phosphate + 1.47166e-06 prot_TD01GL003773 => N-Acetyl-D-glucosamine 1-phosphate + Coenzyme A + H+ in the cytosol. Glucosamine-1-phosphate N-acetyltransferase (No1) (EC 2.3.1.157, 2.3.1.4), encoded by TD01GL003773.
- N-Acetyl-D-glucosamine 1-phosphate + H+ + UTP + 2.01213e-06 prot_TD01GL003773 => Diphosphate + UDP-N-acetyl-D-glucosamine in the cytosol. UDP-N-acetylglucosamine diphosphorylase (No1) (EC 2.7.7.23), encoded by TD01GL003773.
- Phosphoenolpyruvate + UDP-N-acetyl-D-glucosamine + 2.11026e-05 prot_TD01GL002329 => Phosphate + UDP-N-acetyl-3-O-(1-carboxyvinyl)-D-glucosamine in the cytosol. UDP-N-acetylglucosamine 1-carboxyvinyltransferase (No1) (EC 2.5.1.7), encoded by TD01GL002329.
- Nicotinamide adenine dinucleotide phosphate - reduced + H+ + UDP-N-acetyl-3-O-(1-carboxyvinyl)-D-glucosamine + 9.94885e-05 prot_TD01GL002278 => UDP-N-acetylmuramate + Nicotinamide adenine dinucleotide phosphate in the cytosol. UDP-N-acetylenolpyruvoylglucosamine reductase (No1) (EC 1.3.1.98), encoded by TD01GL002278.
- ATP + UDP-N-acetylmuramate + L-Alanine + 7.37771e-06 prot_TD01GL002300 => ADP + Phosphate + UDP-N-acetylmuramoyl-L-alanine + H+ in the cytosol. UDP-N-acetylmuramoyl-L-alanine synthetase (No1) (EC 6.3.2.8), encoded by TD01GL002300.
- ATP + UDP-N-acetylmuramoyl-L-alanine + D-Glutamate + 4.35419e-05 prot_TD01GL002303 => ADP + Phosphate + H+ + UDP-N-acetylmuramoyl-L-alanyl-D-glutamate in the cytosol. UDP-N-acetylmuramoyl-L-alanyl-D-glutamate synthetase (No1) (EC 6.3.2.9), encoded by TD01GL002303.
- ATP + Meso-2,6-Diaminoheptanedioate + UDP-N-acetylmuramoyl-L-alanyl-D-glutamate + 0.377704 prot_TD01GL002306 => ADP + Phosphate + H+ + UDP-N-acetylmuramoyl-L-alanyl-D-gamma-glutamyl-meso-2,6-diaminopimelate in the cytosol. UDP-N-acetylmuramoyl-L-alanyl-D-glutamyl-meso-2,6-diaminopimelate synthetase (No1) (EC 6.3.2.13), encoded by TD01GL002306.
- ATP + D-Alanyl-D-alanine + 0.0339861 prot_TD01GL002305 + UDP-N-acetylmuramoyl-L-alanyl-D-gamma-glutamyl-meso-2,6-diaminopimelate => ADP + UDP-N-acetylmuramoyl-L-alanyl-D-glutamyl-meso-2,6-diaminopimeloyl-D-alanyl-D-alanine + Phosphate + H+ in the cytosol. UDP-N-acetylmuramoyl-L-alanyl-D-glutamyl-meso-2,6-diaminopimeloyl-D-alanyl-D-alanine synthetase (No1) (EC 6.3.2.10), encoded by TD01GL002305.
- UDP-N-acetyl-D-glucosamine + 0.0335952 prot_TD01GL002507 => UDP-N-acetyl-D-mannosamine in the cytosol. UDP-N-acetylglucosamine 2-epimerase (No1) (EC 5.1.3.14), encoded by TD01GL002507.
- UDP-N-acetyl-D-mannosamine + 2.05045e-05 prot_TD01GL002507 => UDP-N-acetyl-D-glucosamine in the cytosol. UDP-N-acetylglucosamine 2-epimerase (reversible) (No1) (EC 5.1.3.14), encoded by TD01GL002507.
- UDP-N-acetyl-D-mannosamine + H2O + 2 Nicotinamide adenine dinucleotide + 1.76062e-07 prot_TD01GL002506 => 2 Nicotinamide adenine dinucleotide - reduced + 3 H+ + UDP-N-acetyl-D-mannosaminouronate in the cytosol. UDP-N-acetyl-D-mannosamine oxidoreductase (No1) (EC 1.1.1.336), encoded by TD01GL002506.
- L-Glutamate + 4.33236e-05 prot_TD01GL001117 => D-Glutamate in the cytosol. Glutamate racemase (reversible) (No1) (EC 5.1.1.3), encoded by TD01GL001117.
- D-Glutamate + 1.77175e-07 prot_TD01GL001117 => L-Glutamate in the cytosol. Glutamate racemase (No1) (EC 5.1.1.3), encoded by TD01GL001117.
- Ethanolamine + 3.82568e-06 prot_TD01GL000616 + 0.000348892 prot_TD01GL000617 => Acetaldehyde + Ammonium in the cytosol. Ethanolamine ammonia-lyase (No1) (EC 4.3.1.7), encoded by TD01GL000616 and TD01GL000617.
- GDP + D-Mannose 1-phosphate + H+ + 4.07994e-05 prot_TD01GL000981 => Phosphate + GDP-D-mannose in the cytosol. Mannose-1-phosphate guanylyltransferase (GDP) (No1) (EC 2.7.7.22), encoded by TD01GL000981.
- H2O + 1D-myo-Inositol 1-phosphate => pmet_RXN0-5408 in the cytosol. Myo-inositol 1-phosphatase (arm), no gene assigned.
- pmet_RXN0-5408 + 0.0254172 prot_TD01GL000850 => Phosphate + Myo-Inositol in the cytosol. Myo-inositol 1-phosphatase (No1) (EC 3.1.3.25), encoded by TD01GL000850.
- pmet_RXN0-5408 + 0.00233449 prot_TD01GL000667 => Phosphate + Myo-Inositol in the cytosol. Myo-inositol 1-phosphatase (No2) (EC 3.1.3.25), encoded by TD01GL000667.
- pmet_RXN0-5408 + 2.22229e-06 prot_TD01GL001987 => Phosphate + Myo-Inositol in the cytosol. Myo-inositol 1-phosphatase (No3) (EC 3.1.3.25), encoded by TD01GL001987.
- ATP [cytosol] + Coenzyme A [cytosol] + Octadecenoate (n-C18:1) [periplasm] + H+ [periplasm] => AMP [cytosol] + Diphosphate [cytosol] + H+ [cytosol] + Octadecenoyl-CoA (n-C18:1CoA) [cytosol]. Fatty-acid-CoA ligase (octadecenoate transport via vectoral Co-A coupling), encoded by TD01GL001277.
- H2O + Octadecenoyl-CoA (n-C18:1CoA) => Coenzyme A + Octadecenoate (n-C18:1) + H+ in the cytosol. Fatty-acid-CoA thioesterase (octadecenoate), encoded by TD01GL003102.
- Acyl carrier protein + ATP + Octadecenoate (n-C18:1) => AMP + Diphosphate + Cis-octadec-11-enoyl-[acyl-carrier protein] (n-C18:1) in the cytosol. Acyl-[acyl-carrier-protein] synthetase  (n-C18:1), encoded by TD01GL000828 and TD01GL002266.
- ATP [cytosol] + Coenzyme A [cytosol] + Hexadecanoate (n-C16:0) [periplasm] + H+ [periplasm] => AMP [cytosol] + Palmitoyl-CoA (n-C16:0CoA) [cytosol] + Diphosphate [cytosol] + H+ [cytosol]. Fatty-acid-CoA ligase (hexadecanoate transport via vectoral Co-A coupling), encoded by TD01GL001277.
- H2O + Palmitoyl-CoA (n-C16:0CoA) + 0.00019159 prot_TD01GL003102 => Coenzyme A + Hexadecanoate (n-C16:0) + H+ in the cytosol. Fatty-acid-CoA thioesterase (hexadecanoate) (No1) (EC 3.1.2.2, 3.1.2.22), encoded by TD01GL003102.
- Acyl carrier protein + ATP + Hexadecanoate (n-C16:0) + 0.00106757 prot_TD01GL000828 + 2.07415e-06 prot_TD01GL002266 => AMP + Diphosphate + Palmitoyl-ACP (n-C16:0ACP) in the cytosol. Acyl-[acyl-carrier-protein] synthetase  (n-C16:0) (No1) (EC 6.2.1.20), encoded by TD01GL000828 and TD01GL002266.
- Malonyl-[acyl-carrier protein] + H+ + Palmitoyl-ACP (n-C16:0ACP) => pmet_3OAS180 in the cytosol. 3-oxoacyl-[acyl-carrier-protein] synthase (n-C18:0) (arm), no gene assigned.
- pmet_3OAS180 + 0.0277803 prot_TD01GL002265 => 3-Oxooctadecanoyl-[acyl-carrier protein] + Acyl carrier protein + CO2 in the cytosol. 3-oxoacyl-[acyl-carrier-protein] synthase (n-C18:0) (No1) (EC 2.3.1.41), encoded by TD01GL002265.
- 3-Oxooctadecanoyl-[acyl-carrier protein] + Nicotinamide adenine dinucleotide phosphate - reduced + H+ + 9.9914e-09 prot_TD01GL002267 => (R)-3-Hydroxyoctadecanoyl-[acyl-carrier protein] + Nicotinamide adenine dinucleotide phosphate in the cytosol. 3-oxoacyl-[acyl-carrier-protein] reductase (n-C18:0) (No1) (EC 1.1.1.100), encoded by TD01GL002267.
- (R)-3-Hydroxyoctadecanoyl-[acyl-carrier protein] => pmet_R07764 in the cytosol. 3-hydroxyacyl-[acyl-carrier-protein] dehydratase (n-C18:0) (arm), no gene assigned.
- pmet_R07764 + 3.2751e-06 prot_TD01GL000534 => H2O + Trans-octadec-2-enoyl-[acyl-carrier protein] in the cytosol. 3-hydroxyacyl-[acyl-carrier-protein] dehydratase (n-C18:0) (No1) (EC 2.3.1.-, 4.2.1.-, 4.2.1.61), encoded by TD01GL000534.
- Nicotinamide adenine dinucleotide - reduced + Trans-octadec-2-enoyl-[acyl-carrier protein] + H+ + 9.7751e-05 prot_TD01GL002067 => Nicotinamide adenine dinucleotide + Octadecanoyl-ACP (n-C18:0ACP) in the cytosol. Enoyl-[acyl-carrier-protein] reductase (NADH) (n-C18:0) (No1) (EC 1.3.1.9), encoded by TD01GL002067.
- Nicotinamide adenine dinucleotide phosphate - reduced + Trans-octadec-2-enoyl-[acyl-carrier protein] + H+ + 1.70312e-05 prot_TD01GL002067 => Nicotinamide adenine dinucleotide phosphate + Octadecanoyl-ACP (n-C18:0ACP) in the cytosol. Enoyl-[acyl-carrier-protein] reductase (NADPH) (n-C18:0) (No1) (EC 1.3.1.10), encoded by TD01GL002067.
- pmet_R07764 + 0.000372447 prot_TD01GL000148 => H2O + Trans-octadec-2-enoyl-[acyl-carrier protein] in the cytosol. 3-hydroxyacyl-[acyl-carrier-protein] dehydratase (n-C18:0) (No2) (EC 2.3.1.-, 4.2.1.-, 4.2.1.61), encoded by TD01GL000148.
- (R)-3-Hydroxyoctadecanoyl-[acyl-carrier protein] + Nicotinamide adenine dinucleotide phosphate + 0.00026858 prot_TD01GL002267 => 3-Oxooctadecanoyl-[acyl-carrier protein] + Nicotinamide adenine dinucleotide phosphate - reduced + H+ in the cytosol. 3-oxoacyl-[acyl-carrier-protein] reductase (n-C18:0) (reversible) (No1) (EC 1.1.1.100), encoded by TD01GL002267.
- Acyl carrier protein + ATP + Octadecanoate (n-C18:0) + 0.000766061 prot_TD01GL000828 + 0.00406383 prot_TD01GL002266 => AMP + Diphosphate + Octadecanoyl-ACP (n-C18:0ACP) in the cytosol. Acyl-[acyl-carrier-protein] synthetase  (n-C18:0) (No1) (EC 6.2.1.20), encoded by TD01GL000828 and TD01GL002266.
- Acyl carrier protein + ATP + Dodecanoate (n-C12:0) + 4.51964e-05 prot_TD01GL000828 + 1.77531e-05 prot_TD01GL002266 => AMP + Diphosphate + Dodecanoyl-ACP (n-C12:0ACP) in the cytosol. Acyl-[acyl-carrier-protein] synthetase  (n-C12:0) (No1), encoded by TD01GL000828 and TD01GL002266.
- Malonyl-[acyl-carrier protein] + H+ + Dodecanoyl-ACP (n-C12:0ACP) => pmet_3OAS140 in the cytosol. 3-oxoacyl-[acyl-carrier-protein] synthase (n-C14:0) (arm), no gene assigned.
- pmet_3OAS140 + 3.05131e-07 prot_TD01GL002265 => 3-Oxotetradecanoyl-[acyl-carrier protein] + Acyl carrier protein + CO2 in the cytosol. 3-oxoacyl-[acyl-carrier-protein] synthase (n-C14:0) (No1) (EC 2.3.1.86), encoded by TD01GL002265.
- 3-Oxotetradecanoyl-[acyl-carrier protein] + Nicotinamide adenine dinucleotide phosphate - reduced + H+ + 3.29047e-06 prot_TD01GL002267 => Nicotinamide adenine dinucleotide phosphate + (R)-3-Hydroxytetradecanoyl-[acyl-carrier protein] in the cytosol. 3-oxoacyl-[acyl-carrier-protein] reductase (n-C14:0) (No1) (EC 1.1.1.100, 2.3.1.-, 2.3.1.85, 2.3.1.86), encoded by TD01GL002267.
- (R)-3-Hydroxytetradecanoyl-[acyl-carrier protein] => pmet_RXN-9537 in the cytosol. 3-hydroxyacyl-[acyl-carrier-protein] dehydratase (n-C14:0) (arm), no gene assigned.
- pmet_RXN-9537 + 9.16734e-09 prot_TD01GL000534 => H2O + Trans-Tetradec-2-enoyl-[acyl-carrier protein] in the cytosol. 3-hydroxyacyl-[acyl-carrier-protein] dehydratase (n-C14:0) (No1) (EC 2.3.1.-, 2.3.1.85, 2.3.1.86, 4.2.1.59, 4.2.1.61), encoded by TD01GL000534.
- Nicotinamide adenine dinucleotide phosphate - reduced + H+ + Trans-Tetradec-2-enoyl-[acyl-carrier protein] + 0.00111359 prot_TD01GL002067 => Nicotinamide adenine dinucleotide phosphate + Myristoyl-ACP (n-C14:0ACP) in the cytosol. Enoyl-[acyl-carrier-protein] reductase (NADPH) (n-C14:0) (No1) (EC 2.3.1.86), encoded by TD01GL002067.
- Malonyl-[acyl-carrier protein] + H+ + Myristoyl-ACP (n-C14:0ACP) => pmet_3OAS160 in the cytosol. 3-oxoacyl-[acyl-carrier-protein] synthase (n-C16:0) (arm), no gene assigned.
- pmet_3OAS160 + 6.08704e-05 prot_TD01GL002265 => 3-Oxohexadecanoyl-[acyl-carrier protein] + Acyl carrier protein + CO2 in the cytosol. 3-oxoacyl-[acyl-carrier-protein] synthase (n-C16:0) (No1) (EC 2.3.1.86), encoded by TD01GL002265.
- 3-Oxohexadecanoyl-[acyl-carrier protein] + Nicotinamide adenine dinucleotide phosphate - reduced + H+ + 4.74642e-07 prot_TD01GL002267 => R-3-hydroxypalmitoyl-[acyl-carrier protein] + Nicotinamide adenine dinucleotide phosphate in the cytosol. 3-oxoacyl-[acyl-carrier-protein] reductase (n-C16:0) (No1) (EC 1.1.1.100, 2.3.1.-, 2.3.1.85, 2.3.1.86), encoded by TD01GL002267.
- R-3-hydroxypalmitoyl-[acyl-carrier protein] => pmet_R04544 in the cytosol. 3-hydroxyacyl-[acyl-carrier-protein] dehydratase (n-C16:0) (arm), no gene assigned.
- pmet_R04544 + 7.16835e-08 prot_TD01GL000534 => Trans-Hexadec-2-enoyl-[acyl-carrier protein] + H2O in the cytosol. 3-hydroxyacyl-[acyl-carrier-protein] dehydratase (n-C16:0) (No1) (EC 2.3.1.-, 2.3.1.85, 2.3.1.86, 4.2.1.59, 4.2.1.61), encoded by TD01GL000534.
- Trans-Hexadec-2-enoyl-[acyl-carrier protein] + Nicotinamide adenine dinucleotide phosphate - reduced + H+ + 7.69543e-07 prot_TD01GL002067 => Nicotinamide adenine dinucleotide phosphate + Palmitoyl-ACP (n-C16:0ACP) in the cytosol. Enoyl-[acyl-carrier-protein] reductase (NADPH) (n-C16:0) (No1) (EC 1.3.1.10), encoded by TD01GL002067.
- H2O + Palmitoyl-ACP (n-C16:0ACP) + 2.2357e-06 prot_TD01GL001271 => Acyl carrier protein + Hexadecanoate (n-C16:0) + H+ in the cytosol. Fatty-acyl-ACP hydrolase (No1) (EC 3.1.2.14), encoded by TD01GL001271.
- Acyl carrier protein + ATP + Hexadecenoate (n-C16:1) => AMP + Diphosphate + Cis-hexadec-9-enoyl-[acyl-carrier protein] (n-C16:1) in the cytosol. Acyl-[acyl-carrier-protein] synthetase  (n-C16:1), encoded by TD01GL000828 and TD01GL002266.
- Malonyl-[acyl-carrier protein] + H+ + Cis-hexadec-9-enoyl-[acyl-carrier protein] (n-C16:1) + 0.0175887 prot_TD01GL002265 => 3-oxo-cis-vacc-11-enoyl-[acyl-carrier protein] + Acyl carrier protein + CO2 in the cytosol. 3-oxoacyl-[acyl-carrier-protein] synthase (n-C18:1) (No1) (EC 2.3.1.179), encoded by TD01GL002265.
- 3-oxo-cis-vacc-11-enoyl-[acyl-carrier protein] + Nicotinamide adenine dinucleotide phosphate - reduced + H+ + 0.000414921 prot_TD01GL002267 => (R)-3-hydroxy-cis-vacc-11-enoyl-[acyl-carrier protein] + Nicotinamide adenine dinucleotide phosphate in the cytosol. 3-oxoacyl-[acyl-carrier-protein] reductase (n-C18:1) (No1) (EC 1.1.1.100), encoded by TD01GL002267.
- (R)-3-hydroxy-cis-vacc-11-enoyl-[acyl-carrier protein] => pmet_3HAD181 in the cytosol. 3-hydroxyacyl-[acyl-carrier-protein] dehydratase (n-C18:1) (arm), no gene assigned.
- pmet_3HAD181 + 0.000222922 prot_TD01GL000534 => H2O + Trans-3-cis-11-vacceoyl-[acyl-carrier protein] in the cytosol. 3-hydroxyacyl-[acyl-carrier-protein] dehydratase (n-C18:1) (No1) (EC 4.2.1.61), encoded by TD01GL000534.
- Nicotinamide adenine dinucleotide phosphate - reduced + H+ + 0.000286044 prot_TD01GL002067 + Trans-3-cis-11-vacceoyl-[acyl-carrier protein] => Nicotinamide adenine dinucleotide phosphate + Cis-octadec-11-enoyl-[acyl-carrier protein] (n-C18:1) in the cytosol. Enoyl-[acyl-carrier-protein] reductase (NADPH) (n-C18:1) (No1) (EC 1.3.1.10), encoded by TD01GL002067.
- Nicotinamide adenine dinucleotide - reduced + H+ + 6.08619e-05 prot_TD01GL002067 + Trans-3-cis-11-vacceoyl-[acyl-carrier protein] => Nicotinamide adenine dinucleotide + Cis-octadec-11-enoyl-[acyl-carrier protein] (n-C18:1) in the cytosol. Enoyl-[acyl-carrier-protein] reductase (NADH) (n-C18:1) (No1) (EC 1.3.1.9), encoded by TD01GL002067.
- pmet_3HAD181 + 2.44965e-06 prot_TD01GL000148 => H2O + Trans-3-cis-11-vacceoyl-[acyl-carrier protein] in the cytosol. 3-hydroxyacyl-[acyl-carrier-protein] dehydratase (n-C18:1) (No2) (EC 4.2.1.61), encoded by TD01GL000148.
- Acyl carrier protein + ATP + 0.00773726 prot_TD01GL000828 + 0.0072898 prot_TD01GL002266 + Tetradecenoate (n-C14:1) => AMP + Diphosphate + Cis-tetradec-7-enoyl-[acyl-carrier protein] (n-C14:1) in the cytosol. Acyl-[acyl-carrier-protein] synthetase  (n-C14:1) (No1) (EC 6.2.1.20), encoded by TD01GL000828 and TD01GL002266.
- Malonyl-[acyl-carrier protein] + H+ + 0.000131573 prot_TD01GL000147 + Cis-tetradec-7-enoyl-[acyl-carrier protein] (n-C14:1) => 3-oxo-cis-palm-9-eoyl-[acyl-carrier protein] + Acyl carrier protein + CO2 in the cytosol. 3-oxoacyl-[acyl-carrier-protein] synthase (n-C16:1) (No1) (EC 2.3.1.41), encoded by TD01GL000147.
- 3-oxo-cis-palm-9-eoyl-[acyl-carrier protein] + Nicotinamide adenine dinucleotide phosphate - reduced + H+ + 0.00299536 prot_TD01GL002267 => (R)-3-hydroxy-cis-palm-9-eoyl-[acyl-carrier protein] + Nicotinamide adenine dinucleotide phosphate in the cytosol. 3-oxoacyl-[acyl-carrier-protein] reductase (n-C16:1) (No1) (EC 1.1.1.100), encoded by TD01GL002267.
- (R)-3-hydroxy-cis-palm-9-eoyl-[acyl-carrier protein] => pmet_3HAD161 in the cytosol. 3-hydroxyacyl-[acyl-carrier-protein] dehydratase (n-C16:1) (arm), no gene assigned.
- pmet_3HAD161 + 8.42085e-08 prot_TD01GL000534 => H2O + Trans-3-cis-9-palmitoleoyl-[acyl-carrier protein] in the cytosol. 3-hydroxyacyl-[acyl-carrier-protein] dehydratase (n-C16:1) (No1) (EC 4.2.1.61), encoded by TD01GL000534.
- Nicotinamide adenine dinucleotide - reduced + H+ + 7.4765e-09 prot_TD01GL002067 + Trans-3-cis-9-palmitoleoyl-[acyl-carrier protein] => Nicotinamide adenine dinucleotide + Cis-hexadec-9-enoyl-[acyl-carrier protein] (n-C16:1) in the cytosol. Enoyl-[acyl-carrier-protein] reductase (NADH) (n-C16:1) (No1) (EC 1.3.1.9), encoded by TD01GL002067.
- H2O + Cis-hexadec-9-enoyl-[acyl-carrier protein] (n-C16:1) + 0.0128384 prot_TD01GL001271 => Acyl carrier protein + H+ + Hexadecenoate (n-C16:1) in the cytosol. Fatty-acyl-ACP hydrolase (No1) (EC 3.1.2.14), encoded by TD01GL001271.
- Acyl carrier protein + ATP + 0.000275842 prot_TD01GL000828 + 0.000166619 prot_TD01GL002266 + Tetradecanoate (n-C14:0) => AMP + Diphosphate + Myristoyl-ACP (n-C14:0ACP) in the cytosol. Acyl-[acyl-carrier-protein] synthetase (n-C14:0) (No1) (EC 6.2.1.20), encoded by TD01GL000828 and TD01GL002266.
- H2O + Myristoyl-ACP (n-C14:0ACP) + 0.00014163 prot_TD01GL001271 => Acyl carrier protein + H+ + Tetradecanoate (n-C14:0) in the cytosol. Fatty-acyl-ACP hydrolase (No1) (EC 3.1.2.14), encoded by TD01GL001271.
- Acyl carrier protein + ATP + Octanoate (n-C8:0) + 5.52268e-06 prot_TD01GL000828 + 0.000308914 prot_TD01GL002266 => AMP + Diphosphate + Octanoyl-ACP (n-C8:0ACP) in the cytosol. Acyl-[acyl-carrier-protein] synthetase  (n-C8:0) (No1), encoded by TD01GL000828 and TD01GL002266.
- Malonyl-[acyl-carrier protein] + H+ + Octanoyl-ACP (n-C8:0ACP) => pmet_3OAS100 in the cytosol. 3-oxoacyl-[acyl-carrier-protein] synthase (n-C10:0) (arm), no gene assigned.
- pmet_3OAS100 + 5.2361e-08 prot_TD01GL002265 => 3-Oxodecanoyl-[acyl-carrier protein] + Acyl carrier protein + CO2 in the cytosol. 3-oxoacyl-[acyl-carrier-protein] synthase (n-C10:0) (No1) (EC 2.3.1.86), encoded by TD01GL002265.
- 3-Oxodecanoyl-[acyl-carrier protein] + Nicotinamide adenine dinucleotide phosphate - reduced + H+ + 1.86995e-06 prot_TD01GL002267 => (R)-3-Hydroxydecanoyl-[acyl-carrier protein] + Nicotinamide adenine dinucleotide phosphate in the cytosol. 3-oxoacyl-[acyl-carrier-protein] reductase (n-C10:0) (No1) (EC 1.1.1.100, 2.3.1.-, 2.3.1.85, 2.3.1.86), encoded by TD01GL002267.
- (R)-3-Hydroxydecanoyl-[acyl-carrier protein] => pmet_R04535 in the cytosol. 3-hydroxyacyl-[acyl-carrier-protein] dehydratase (n-C10:0) (arm), no gene assigned.
- pmet_R04535 + 1.06396 prot_TD01GL000534 => Trans-Dec-2-enoyl-[acyl-carrier protein] + H2O in the cytosol. 3-hydroxyacyl-[acyl-carrier-protein] dehydratase (n-C10:0) (No1) (EC 2.3.1.-, 2.3.1.85, 2.3.1.86, 4.2.1.58, 4.2.1.59, 4.2.1.60, 4.2.1.61), encoded by TD01GL000534.
- Trans-Dec-2-enoyl-[acyl-carrier protein] => Cis-dec-3-enoyl-[acyl-carrier protein] (n-C10:1) in the cytosol. Trans-2-decenoyl-ACP isomerase, encoded by TD01GL000148.
- Malonyl-[acyl-carrier protein] + H+ + Cis-dec-3-enoyl-[acyl-carrier protein] (n-C10:1) + 0.000220776 prot_TD01GL000147 => 3-oxo-cis-dodec-5-enoyl-[acyl-carrier protein] + Acyl carrier protein + CO2 in the cytosol. 3-oxoacyl-[acyl-carrier-protein] synthase (n-C12:1) (No1) (EC 2.3.1.41), encoded by TD01GL000147.
- 3-oxo-cis-dodec-5-enoyl-[acyl-carrier protein] + Nicotinamide adenine dinucleotide phosphate - reduced + H+ + 5.26458e-06 prot_TD01GL002267 => (R)-3-hydroxy-cis-dodec-5-enoyl-[acyl-carrier protein] + Nicotinamide adenine dinucleotide phosphate in the cytosol. 3-oxoacyl-[acyl-carrier-protein] reductase (n-C12:1) (No1) (EC 1.1.1.100), encoded by TD01GL002267.
- (R)-3-hydroxy-cis-dodec-5-enoyl-[acyl-carrier protein] => pmet_3HAD121 in the cytosol. 3-hydroxyacyl-[acyl-carrier-protein] dehydratase (n-C12:1) (arm), no gene assigned.
- pmet_3HAD121 + 0.000813829 prot_TD01GL000534 => H2O + Trans-3-cis-5-dodecenoyl-[acyl-carrier protein] in the cytosol. 3-hydroxyacyl-[acyl-carrier-protein] dehydratase (n-C12:1) (No1) (EC 4.2.1.61), encoded by TD01GL000534.